AGORA2 Mobiluncus curtisii ATCC 43063, a genome-scale metabolic model of Mobiluncus curtisii ATCC 43063: subsystems with one or two reactions
Reactions are grouped by the subsystem they have in other AGORA2 strains.

Methane metabolism
- D-arabino-6-Phospho-hex-3-ulose ⇌ D-Fructose 6-phosphate in the cytoplasm. 6-phospho-3-hexuloisomerase (EC 5.3.1.27), encoded by g.2215.peg.374.

Butanoate metabolism
- Butanoyl-CoA + Flavin adenine dinucleotide oxidized ⇌ crotonoyl-CoA(4-) + Flavin adenine dinucleotide reduced in the cytoplasm. acyl-CoA dehydrogenase (butanoyl-CoA) (EC 1.3.3.6, 1.3.8.1, 1.3.8.7), encoded by g.2215.peg.1505.
- Water + Nicotinamide adenine dinucleotide phosphate + Succinic semialdehyde ⇌ 2 proton + Nicotinamide adenine dinucleotide phosphate - reduced + Succinate in the cytoplasm. succinate-semialdehyde dehydrogenase (NADP), reversible (EC 1.2.1.16), encoded by g.2215.peg.47.

Glutathione metabolism
- L-cysteinylglycine + Water → L-cysteine + Glycine in the cytoplasm. Alanyl Aminopeptidase (Cys-Gly) (EC 3.4.11.1, 3.4.11.2, 3.4.11.23, 3.4.13.-, 3.4.13.18), encoded by g.2215.peg.1580 or g.2215.peg.1624 or g.2215.peg.53 or g.2215.peg.84 or g.2215.peg.215.
- L-cysteinylglycine + L-glutamate → Reduced glutathione + Water in the cytoplasm. Gamma-glutamyltransferase (EC 2.3.2.2), no gene assigned.

Others
- NG,NG-Dimethyl-L-arginine + Water ⇌ L-citrulline + Dimethylamine in the cytoplasm. NG,NG-Dimethyl-L-arginine dimethylamidohydrolase (EC 3.5.3.18), encoded by g.2215.peg.558.
- Water + Peptide-L-methionine + Oxidized thioredoxin ⇌ Peptide-L-methionine (R)-S-oxide + Reduced thioredoxin in the cytoplasm. Peptide-methionine thioredoxin-disulfide S-oxidoreductase, encoded by g.2215.peg.418.

Nucleotide sugar metabolism
- dTTP + D-Glucose 1-phosphate + proton → dTDP-glucose(2-) + Diphosphate in the cytoplasm. Glucose-1-Phosphate Thymidylyltransferase (EC 2.7.7.24), encoded by g.2215.peg.638.
- dTDP-glucose(2-) → dTDP-4-dehydro-6-deoxy-alpha-D-glucose(2-) + Water in the cytoplasm. DTDPglucose 4, 6-Dehydratase (EC 4.2.1.46), encoded by g.2215.peg.546.

Heparan sulfate degradation
- Water + Lactulose → D-Fructose + D-Galactose in the cytoplasm. B-galactosidase (Lactulose), encoded by 548479.6.236_12.peg or 548479.6.953_12.peg.

Ascorbate and aldarate metabolism
- D-Galactarate → 5-Dehydro-4-deoxy-D-glucarate + Water in the cytoplasm. galactarate dehydratase (EC 4.2.1.42), encoded by g.2215.peg.546.

tRNA Charging
- L-Glutamyl-tRNA(Glu) + proton + Nicotinamide adenine dinucleotide phosphate - reduced → L-Glutamate 1-semialdehyde + Nicotinamide adenine dinucleotide phosphate + tRNA (Glu) in the cytoplasm. glutamyl-tRNA reductase (EC 1.2.1.70), encoded by g.2215.peg.1618.
- ATP + L-glutamate + tRNA (Glu) → AMP + L-Glutamyl-tRNA(Glu) + Diphosphate in the cytoplasm. Glutamyl-tRNA synthetase (EC 6.1.1.17), encoded by g.2215.peg.617.

Glyoxylate and dicarboxylate metabolism
- glyoxylate + Water + Nicotinamide adenine dinucleotide → 2 proton + Nicotinamide adenine dinucleotide - reduced + oxalate(2-) in the cytoplasm. Glyoxylate Oxidase, encoded by g.2215.peg.483 or g.2215.peg.1302.
- 2-phosphonatoglycolate(3-) + Water → glycolate + hydrogenphosphate in the cytoplasm. Phosphoglycolate Phosphatase (EC 3.1.3.18), encoded by g.2215.peg.748.

Tetrahydrobiopterin metabolism
- GTP + Water → 7,8-dihydroneopterin 3-triphosphate(4-) + Formate + proton in the cytoplasm. GTP Cyclohydrolase I (EC 3.5.4.16), encoded by 548479.6.355_1.peg.

Miscellaneous
- Carbon dioxide + Water ⇌ proton + Bicarbonate in the cytoplasm. Carboxylic Acid Dissociation (EC 4.2.1.1), encoded by g.2215.peg.1494.

Lipopolysaccharide biosynthesis
- CTP + 3-Deoxy-D-manno-2-octulosonate → CMP-3-deoxy-D-manno-octulosonate + Diphosphate in the cytoplasm. 3-deoxy-manno-octulosonate cytidylyltransferase (EC 2.7.7.38), encoded by g.2215.peg.177.
- dTDP-4-dehydro-6-deoxy-L-mannose(2-) + proton + Nicotinamide adenine dinucleotide phosphate - reduced ⇌ dTDP-L-rhamnose + Nicotinamide adenine dinucleotide phosphate in the cytoplasm. dTDP-4-dehydrorhamnose reductase, reversible (EC 1.1.1.133), encoded by g.2215.peg.184 or g.2215.peg.184.

Fatty acid oxidation
- acyl carrier protein + Malonyl-CoA ⇌ Coenzyme A + Malonyl-[acyl-carrier protein] in the cytoplasm. Malonyl Coenzyme A-Acp Transacylase (EC 2.3.1.85), no gene assigned.

Squalene and cholesterol synthesis
- ATP + (R)-mevalonate → (R)-5-phosphonatomevalonate(3-) + ADP + proton in the cytoplasm. Mevalonate Kinase (ATP) Cytosol, encoded by g.2215.peg.146.

Oxidative phosphorylation
- Water + Diphosphate → proton + 2 hydrogenphosphate in the cytoplasm. Inorganic Diphosphatase (EC 3.6.1.1), encoded by g.2215.peg.1611.

Vitamin A metabolism
- Nicotinamide adenine dinucleotide + All-trans-Retinol ⇌ proton + Nicotinamide adenine dinucleotide - reduced + All-trans-Retinal in the cytoplasm. Retinol Dehydrogenase (All-Trans) (EC 1.1.1.1, 1.1.1.105), encoded by g.2215.peg.1797 or g.2215.peg.354.

ROS detoxification
- 2 proton + 2 superoxide → Hydrogen peroxide + O2 in the cytoplasm. Superoxide Dismutase (EC 1.15.1.1), encoded by g.2215.peg.1005.
- Hydrogen peroxide + Reduced thioredoxin → 2 Water + Oxidized thioredoxin in the cytoplasm. hydrogen peroxide reductase (thioredoxin) (EC 1.11.1.7), encoded by g.2215.peg.1649 or g.2215.peg.1754.

Thiamine metabolism
- ATP + Thiamin → AMP + proton + Thiamine diphosphate in the cytoplasm. Thiamin Pyrophosphokinase (Ec 2.7.6.2), encoded by g.2215.peg.1610.
- Water + Thiamin → 4-Amino-5-hydroxymethyl-2-methylpyrimidine + 4-Methyl-5-(2-hydroxyethyl)-thiazole + proton in the cytoplasm. thiaminase (EC 3.5.99.2), encoded by g.2215.peg.858.

Sulfur metabolism
- proton + Nicotinamide adenine dinucleotide phosphate - reduced + Oxidized thioredoxin ⇌ Nicotinamide adenine dinucleotide phosphate + Reduced thioredoxin in the cytoplasm. Thioredoxin reductase (EC 1.8.1.9), encoded by g.2215.peg.1140 or g.2215.peg.1743.

CoA catabolism
- N-[(R)-pantothenoyl]-L-cysteinate + ATP ⇌ N-((R)-4-Phosphopantothenoyl)-L-cysteine + ADP + proton in the cytoplasm. ATP:Pantothenate 4-Phosphotransferase (EC 2.7.1.33), encoded by g.2215.peg.1233.

Bile acid synthesis
- Nicotinamide adenine dinucleotide + 5beta-cholestane-3alpha,7alpha,26-triol ⇌ proton + Nicotinamide adenine dinucleotide - reduced + 3alpha,7alpha-dihydroxy-5beta-cholestan-26-al in the cytoplasm. Alcohol Dehydrogenase Bile Acid Biosynthesis, encoded by g.2215.peg.354 or g.2215.peg.1797.